One subsystem of SRR9220080.asm1 (Gibbons-Lab/2021_microbiome_course_data), a genome-scale metabolic model of an organism or community that the file does not name: 43 reactions and 39 genes.
The model file names no subsystems; reactions are grouped by the subsystem or pathway that their identifiers have in BiGG, VMH, KEGG or MetaCyc, so a group may be only a fragment of its pathway.

1. Copper (Cu+2) ABC transporter (periplasm), EC 3.6.3.4
   ATP [cytosol] + Copper [cytosol] + H2O [cytosol] -> ADP [cytosol] + Copper [periplasm] + H+ [cytosol] + Phosphate [cytosol]
   Genes: k141_52_79 or k141_54_2

2. Iron (II) transport via ABC system (periplasm)
   ATP [cytosol] + Fe2+ [periplasm] + H2O [cytosol] -> ADP [cytosol] + Fe2+ [cytosol] + H+ [cytosol] + Phosphate [cytosol]
   Genes: k141_16_166 or k141_16_170 or k141_16_231

3. Iron (II) transport in via proton symport (periplasm)
   Fe2+ [periplasm] + H+ [periplasm] -> Fe2+ [cytosol] + H+ [cytosol]
   Genes: k141_84_4

4. Iron transport from ferric-dicitrate via ABC system (periplasm)
   ATP [cytosol] + Fe(III)dicitrate [periplasm] + H2O [cytosol] -> ADP [cytosol] + 2 Citrate [cytosol] + Iron (Fe3+) [cytosol] + H+ [cytosol] + Phosphate [cytosol]
   Genes: k141_16_325 or k141_16_496 or k141_80_22

5. Iron (III) transport via ABC system (periplasm to cytoplasm), EC 3.6.3.30
   ATP [cytosol] + Iron (Fe3+) [periplasm] + H2O [cytosol] -> ADP [cytosol] + Iron (Fe3+) [cytosol] + H+ [cytosol] + Phosphate [cytosol]
   Genes: k141_73_150

6. Fe-enterobactin transport via ABC system (periplasm), EC 3.6.3.34
   ATP [cytosol] + Fe-enterobactin [periplasm] + H2O [cytosol] -> ADP [cytosol] + Fe-enterobactin [cytosol] + H+ [cytosol] + Phosphate [cytosol]
   Genes: k141_16_496

7. Fe-enterobactin reduction (Fe(III)-unloading)
   FADH2 + 2 Fe-enterobactin -> 2 Enterochelin + FAD + 2 Fe2+ + 2 H+  (cytosol)

8. Enterochelin transport (secretion periplasm)
   Enterochelin [periplasm] + H+ [periplasm] -> Enterochelin [extracellular space] + H+ [cytosol]

9. Hydrogen sulfide oxidation
   Hydrogen sulfide + 2 O2 -> 2 H+ + Sulfate  (cytosol)
   Genes: none (spontaneous)

10. Mercury (Hg+2) ABC transporter (periplasm)
   ATP [cytosol] + H2O [cytosol] + Mercury charged 2 [cytosol] -> ADP [cytosol] + H+ [cytosol] + Mercury charged 2 [periplasm] + Phosphate [cytosol]
   Genes: k141_54_2

11. Potassium transport in via proton symport (periplasm)
   H+ [periplasm] + Potassium [periplasm] -> H+ [cytosol] + Potassium [cytosol]
   Genes: k141_16_553 or k141_32_6

12. Magnesium (Mg+2) ABC transporter (ubtake, periplasm), EC 3.6.3.2
   ATP [cytosol] + H2O [cytosol] + Magnesium [periplasm] -> ADP [cytosol] + H+ [cytosol] + Magnesium [cytosol] + Phosphate [cytosol]
   Genes: k141_33_3 or k141_73_81

13. Sodium proton antiporter (H:NA is 2) (periplasm)
   2 H+ [periplasm] + Sodium [cytosol] -> 2 H+ [cytosol] + Sodium [periplasm]
   Genes: k141_16_147

14. Ammonia reversible transport (periplasm)
   Ammonium [periplasm] <-> Ammonium [cytosol]
   Genes: k141_80_349 (can also be spontaneous)

15. O2 transport via diffusion (periplasm)
   O2 [periplasm] <-> O2 [cytosol]
   Genes: none (spontaneous)

16. Phosphate transport via ABC system (uptake, periplasm), EC 3.6.3.27
   ATP [cytosol] + H2O [cytosol] + Phosphate [periplasm] -> ADP [cytosol] + H+ [cytosol] + 2 Phosphate [cytosol]
   Genes: (k141_80_167 and k141_80_169) or (k141_80_167 and k141_80_168 and k141_80_169) or (k141_80_167 and k141_80_168 and k141_80_169 and k141_80_170)

17. Salmochelin S4 Fe III transport via ABC system periplasm
   ATP [cytosol] + H2O [cytosol] + Salmochelin-S4-Fe-III [periplasm] -> ADP [cytosol] + H+ [cytosol] + Phosphate [cytosol] + Salmochelin-S4-Fe-III [cytosol]
   Genes: k141_16_496

18. Salmochelin S4 Fe III reduction Fe III unloading
   FADH2 + 2 Salmochelin-S4-Fe-III -> FAD + 2 Fe2+ + 4 H+ + 2 Salmochelin-S4  (cytosol)

19. Salmochelin S4 transport secretion periplasm
   H+ [periplasm] + Salmochelin-S4 [periplasm] -> H+ [cytosol] + Salmochelin-S4 [extracellular space]

20. Selenite transport via diffusion, cytosol
   Selenite [extracellular space] <-> Selenite [cytosol]

21. Selenatenate transport via ABC system (periplasm)
   ATP [cytosol] + H2O [cytosol] + Selenate [periplasm] -> ADP [cytosol] + H+ [cytosol] + Phosphate [cytosol] + Selenate [cytosol]
   Genes: k141_16_46 or k141_73_150 or k141_80_258 or (k141_60_29 and k141_80_258)

22. SELt
   Selenate [extracellular space] <-> Selenate [cytosol]

23. Selenate transport via proton symport (periplasm)
   2 H+ [periplasm] + Selenate [periplasm] -> 2 H+ [cytosol] + Selenate [cytosol]
   Genes: k141_16_231 or k141_55_8

24. Selenite ABC transporter (periplasm)
   ATP [cytosol] + H2O [cytosol] + Selenite [periplasm] -> ADP [cytosol] + H+ [cytosol] + Phosphate [cytosol] + Selenite [cytosol]
   Genes: k141_16_46

25. Selenite transport via proton symport (periplasm)
   H+ [periplasm] + Selenite [periplasm] -> H+ [cytosol] + Selenite [cytosol]
   Genes: k141_16_231 or k141_55_8

26. Sulfate transport via ABC system (periplasm), EC 3.6.3.25
   ATP [cytosol] + H2O [cytosol] + Sulfate [periplasm] -> ADP [cytosol] + H+ [cytosol] + Phosphate [cytosol] + Sulfate [cytosol]
   Genes: k141_16_231 or k141_16_46 or k141_20_8 or k141_55_8 or k141_80_258 or k141_80_338 or (k141_60_29 and k141_80_258)

27. Thiosulfate transport via ABC system (periplasm), EC 3.6.3.25
   ATP [cytosol] + H2O [cytosol] + Thiosulfate [periplasm] -> ADP [cytosol] + H+ [cytosol] + Phosphate [cytosol] + Thiosulfate [cytosol]
   Genes: k141_16_231 or k141_16_46 or k141_55_8 or (k141_60_29 and k141_80_258)

28. Cadmium (Cd+2) ABC transporter (periplasm), EC 3.6.3.3, 3.6.3.46
   ATP [cytosol] + Cadmium [cytosol] + H2O [cytosol] -> ADP [cytosol] + Cadmium [periplasm] + H+ [cytosol] + Phosphate [cytosol]
   Genes: k141_52_79 or k141_54_2

29. Cadmium (+2) transport in via permease (no H+)
   Cadmium [periplasm] -> Cadmium [cytosol]

30. Cadmium (Cd+2) transport out via proton antiport (periplasm)
   Cadmium [cytosol] + H+ [periplasm] -> Cadmium [periplasm] + H+ [cytosol]
   Genes: k141_73_142

31. Chloride transport out via proton antiport (2:1) (periplasm)
   2 Chloride [cytosol] + H+ [periplasm] -> 2 Chloride [periplasm] + H+ [cytosol]
   Genes: k141_55_19 or k141_80_405

32. Chloride ion transport in via diffusion (periplasm)
   Chloride [periplasm] -> Chloride [cytosol]
   Genes: k141_80_405

33. Cobalt (Co+2) ABC transporter (periplasm)
   ATP [cytosol] + Co2+ [cytosol] + H2O [cytosol] -> ADP [cytosol] + Co2+ [periplasm] + H+ [cytosol] + Phosphate [cytosol]
   Genes: k141_54_2 or (k141_16_537 and k141_16_550)

34. Cobalt II transport via ABC system periplasm I
   ATP [cytosol] + Co2+ [periplasm] + H2O [cytosol] -> ADP [cytosol] + Co2+ [cytosol] + H+ [cytosol] + Phosphate [cytosol]
   Genes: k141_16_157 or (k141_16_537 and k141_16_550)

35. Cobalt (Co+2) transport out via proton antiport (periplasm)
   Co2+ [cytosol] + H+ [periplasm] -> Co2+ [periplasm] + H+ [cytosol]
   Genes: k141_73_142

36. Manganese (Mn+2) transport out via proton antiport (periplasm)
   H+ [periplasm] + Manganese [cytosol] -> H+ [cytosol] + Manganese [periplasm]
   Genes: k141_73_142

37. Manganese Mn2 transport via ABC system periplasm, EC 3.6.3.35
   ATP [cytosol] + H2O [cytosol] + Manganese [periplasm] -> ADP [cytosol] + H+ [cytosol] + Manganese [cytosol] + Phosphate [cytosol]
   Genes: k141_16_231 or k141_16_496

38. Nickle (Ni+2) ABC transporter (periplasm), EC 3.6.3.24
   ATP [cytosol] + H2O [cytosol] + Nickel [cytosol] -> ADP [cytosol] + H+ [cytosol] + Nickel [periplasm] + Phosphate [cytosol]
   Genes: k141_54_2

39. Nickel transport via ABC system (uptake, periplasm), EC 3.6.3.24
   ATP [cytosol] + H2O [cytosol] + Nickel [periplasm] -> ADP [cytosol] + H+ [cytosol] + Nickel [cytosol] + Phosphate [cytosol]
   Genes: k141_16_157 or k141_73_81 or (k141_16_537 and k141_16_550) or (k141_73_88 and k141_73_89) or (k141_16_13 and k141_16_260 and k141_73_89) or (k141_16_15 and k141_73_88 and k141_80_146) or (k141_16_260 and k141_73_88 and k141_73_89)

40. Nickle (Ni+2) transport out via proton antiport (periplasm)
   H+ [periplasm] + Nickel [cytosol] -> H+ [cytosol] + Nickel [periplasm]
   Genes: k141_73_142

41. Zinc (Zn+2) ABC transporter, efflux (periplasm), EC 3.6.3.5
   ATP [cytosol] + H2O [cytosol] + Zinc [cytosol] -> ADP [cytosol] + H+ [cytosol] + Phosphate [cytosol] + Zinc [periplasm]
   Genes: k141_52_79 or k141_54_2

42. Zinc (Zn+2) transport via ABC system (periplasm), EC 3.6.3.5
   ATP [cytosol] + H2O [cytosol] + Zinc [periplasm] -> ADP [cytosol] + H+ [cytosol] + Phosphate [cytosol] + Zinc [cytosol]
   Genes: k141_16_231 or k141_16_325 or k141_76_19

43. Zinc (Zn+2) transport out via proton antiport (periplasm)
   H+ [periplasm] + Zinc [cytosol] -> H+ [cytosol] + Zinc [periplasm]
   Genes: k141_73_142

Genes: k141_52_79, k141_54_2, k141_73_142, k141_55_19, k141_80_405, k141_16_537, k141_16_550, k141_16_157, k141_16_166, k141_16_170, k141_16_231, k141_84_4, k141_16_325, k141_16_496, k141_80_22, k141_73_150, k141_16_553, k141_32_6, k141_33_3, k141_73_81, k141_16_147, k141_80_349, k141_73_88, k141_73_89, k141_16_13, k141_16_260, k141_16_15, k141_80_146, k141_80_167, k141_80_169, k141_80_168, k141_80_170, k141_16_46, k141_80_258, k141_60_29, k141_55_8, k141_20_8, k141_80_338, k141_76_19

Subsystem: Inorganic Ion Transport and Metabolism